bin25.fa_assembly.RAST.mdl (vicru93/Community-scale-metabolic-modelling-in-AD): Transport, Inner Membrane
Organism: an organism or community that the file does not name
8 reactions and 8 genes.
The model file names no subsystems; reactions are grouped by the subsystem or pathway that their identifiers have in BiGG, VMH, KEGG or MetaCyc, so a group may be only a fragment of its pathway.

- H2O [cytosol] + ATP [cytosol] + Cys-Gly [extracellular space] => ADP [cytosol] + Phosphate [cytosol] + H+ [cytosol] + Cys-Gly [cytosol]. oligopeptide-transporting ATPase (EC 3.6.3.23), encoded by bin25.fa_assembly.RAST.CDS.77 and bin25.fa_assembly.RAST.CDS.77_mRNA.
- H+ [extracellular space] + Glucuronate [extracellular space] <=> H+ [cytosol] + Glucuronate [cytosol]. D-glucuronate transport via proton symport, reversible (EC 2.A.1.14.-), encoded by bin25.fa_assembly.RAST.CDS.84 and bin25.fa_assembly.RAST.CDS.84_mRNA.
- H+ [extracellular space] + D-Galacturonate [extracellular space] <=> H+ [cytosol] + D-Galacturonate [cytosol]. D-galacturonate transport via proton symport, reversible (EC 2.A.1.14.-), encoded by bin25.fa_assembly.RAST.CDS.84 and bin25.fa_assembly.RAST.CDS.84_mRNA.
- Mn2+ [extracellular space] + H+ [extracellular space] => Mn2+ [cytosol] + H+ [cytosol]. manganese transport in via proton symport (EC 2.A.55.-.-), encoded by bin25.fa_assembly.RAST.CDS.437_mRNA and bin25.fa_assembly.RAST.CDS.1759 and bin25.fa_assembly.RAST.CDS.1759_mRNA and bin25.fa_assembly.RAST.CDS.437.
- Acetate [extracellular space] + H+ [extracellular space] <=> Acetate [cytosol] + H+ [cytosol]. acetate reversible transport via proton symport (EC 2.A.1.13.-), no gene assigned.
- Formate [extracellular space] + H+ [extracellular space] <=> Formate [cytosol] + H+ [cytosol]. formate transport in via proton symport, no gene assigned.
- H2O [cytosol] + ATP [cytosol] + L-Methionine [extracellular space] => ADP [cytosol] + Phosphate [cytosol] + L-Methionine [cytosol] + H+ [cytosol]. nonpolar-amino-acid-transporting ATPase (EC 3.6.3.22), no gene assigned.
- L-Tryptophan [extracellular space] + H+ [extracellular space] => L-Tryptophan [cytosol] + H+ [cytosol]. L-tryptophan transport in via proton symport (EC 2.A.3.1.-), no gene assigned.